Model Exported from COBRA Toolbox (emilpaulitz/PCM): 5'-Deoxyadenosine salvage
Organism: an organism or community that the file does not name
4 reactions and 1 gene.

- 5-Deoxy-D-ribulose 1-phosphate + 0.542616 prot_Q9FN41 -> 2 H+, proton + Acetaldehyde + glycerone phosphate in the chloroplast. 5-deoxy-D-ribulose 1-phosphate acetaldehyde-lyase (glycerone-phosphate-forming) (EC 4.1.2.62), encoded by At5g53850.
- 2 H+, proton + Acetaldehyde + glycerone phosphate + 0.527856 prot_Q9FN41 -> 5-Deoxy-D-ribulose 1-phosphate in the chloroplast. 5-deoxy-D-ribulose 1-phosphate acetaldehyde-lyase (glycerone-phosphate-forming) (reversible) (EC 4.1.2.62), encoded by At5g53850.
- Orthophosphate + 2 H+, proton + 5'-Deoxyadenosine + 0.951532 prot_Q9FN41 -> Adenine + 5-Deoxyribose-1-phosphate in the chloroplast. 5'-Deoxyadenosine phosphorylase, encoded by At5g53850.
- 5-Deoxyribose-1-phosphate + 0.951532 prot_Q9FN41 -> 5-Deoxy-D-ribulose 1-phosphate in the chloroplast. D-5-Deoxyribose 1-phosphate isomerase, encoded by At5g53850.